One subsystem of Lactobacillus parabuchneri strain FAM21834 (Tjmoutinho/Lactobacillus), a genome-scale metabolic model of Lentilactobacillus parabuchneri: 9 reactions and 9 genes.
The model file names no subsystems; reactions are grouped by the subsystem or pathway that their identifiers have in BiGG, VMH, KEGG or MetaCyc, so a group may be only a fragment of its pathway.

- 2-Oxoglutarate + L-Tyrosine <=> L-Glutamate + p-hydroxyphenylpyruvate in the cytosol. L-Tyrosine:2-oxoglutarate aminotransferase (EC 2.6.1.1, 2.6.1.5, 2.6.1.57), encoded by (152331_._20_._peg_._1465 or 152331_._20_._peg_._2318 or 152331_._20_._peg_._251 or 152331_._20_._peg_._550 or 152331_._20_._peg_._715) or 152331_._20_._peg_._606 or 152331_._20_._peg_._163.
- ATP + CoA + Succinylbenzoate => PPi + AMP + H+ + Succinylbenzoyl-CoA in the cytosol. O-Succinylbenzoate:CoA ligase (AMP-forming) (EC 6.2.1.26), encoded by 152331_._20_._peg_._569.
- H+ + Succinylbenzoyl-CoA => H2O + 1,4-Dihydroxy-2-naphthoyl-CoA in the cytosol. 4-(2-carboxyphenyl)-4-oxobutanoyl-CoA dehydratase (cyclizing) (EC 4.1.3.36), encoded by 152331_._20_._peg_._570.
- S-Adenosyl-L-methionine + 2-Octaprenyl-6-methoxy-1,4-benzoquinone => S-Adenosyl-homocysteine + H+ + 2-Octaprenyl-3-methyl-6-methoxy-1,4-benzoquinone in the cytosol. rxn03397_c (EC 2.1.1.201), no gene assigned.
- NADPH + O2 + H+ + 2-Octaprenyl-3-methyl-6-methoxy-1,4-benzoquinone => H2O + NADP + 2-Octaprenyl-3-methyl-5-hydroxy-6-methoxy-1,4-benzoquinone in the cytosol. 2-Octaprenyl-3-methyl-6-methoxy-1,4-benzoquinone ,NADPH2:oxygen oxidoreductase (EC 1.14.13.-), no gene assigned.
- S-Adenosyl-L-methionine + 2-Octaprenyl-3-methyl-5-hydroxy-6-methoxy-1,4-benzoquinone => S-Adenosyl-homocysteine + H+ + Ubiquinone-8 in the cytosol. 3-demethylubiquinone-9 3-o-methyltransferase (EC 2.1.1.64), no gene assigned.
- S-Adenosyl-L-methionine + 2-Octaprenyl-6-hydroxyphenol => S-Adenosyl-homocysteine + H+ + 2-Octaprenyl-6-methoxyphenol in the cytosol. S-adenosyl-L-methionine:3-(all-trans-octaprenyl)benzene-1,2-diol 2-O-methyltransferase (EC 2.1.1.222), no gene assigned.
- 4-Hydroxybenzoate + Farnesylfarnesylgeraniol => PPi + H+ + 3-Octaprenyl-4-hydroxybenzoate in the cytosol. all-trans-octaprenyl-diphosphate:4-hydroxybenzoate 3-octaprenyltransferase (EC 2.5.1.-, 2.5.1.39), no gene assigned.
- H+ + 3-Octaprenyl-4-hydroxybenzoate => CO2 + 2-Octaprenylphenol in the cytosol. 3-octaprenyl-4-hydroxybenzoate carboxy-lyase (EC 4.1.1.-), no gene assigned.

Subsystem: Ubiquinone and other terpenoid-quinone biosynthesis